Cardiolipin Biosynthesis CL(a-15:0/17:0/i-17:0/i-21:0) (SMP0665073)

Organism: Rattus norvegicus
Category: Metabolite Pathway / Metabolic
Propagated by homology from SMP0224561

Summary
Cardiolipin (CL) is an important component of the inner mitochondrial membrane where it constitutes about 20% of the total lipid composition. It is essential for the optimal function of numerous enzymes that are involved in mitochondrial energy metabolism (Wikipedia). Cardiolipin biosynthesis occurs mainly in the mitochondria, but there also exists an alternative synthesis route for CDP-diacylglycerol that takes place in the endoplasmic reticulum. This second route may supplement this pathway. All membrane-localized enzymes are coloured dark green in the image. First, dihydroxyacetone phosphate (or glycerone phosphate) from glycolysis is used by the cytosolic enzyme glycerol-3-phosphate dehydrogenase [NAD(+)] to synthesize sn-glycerol 3-phosphate. Second, the mitochondrial outer membrane enzyme glycerol-3-phosphate acyltransferase esterifies an acyl-group to the sn-1 position of sn-glycerol 3-phosphate to form 1-acyl-sn-glycerol 3-phosphate (lysophosphatidic acid or LPA). Third, the enzyme 1-acyl-sn-glycerol-3-phosphate acyltransferase converts LPA into phosphatidic acid (PA or 1,2-diacyl-sn-glycerol 3-phosphate) by esterifying an acyl-group to the sn-2 position of the glycerol backbone. PA is then transferred to the inner mitochondrial membrane to continue cardiolipin synthesis. Fourth, magnesium-dependent phosphatidate cytidylyltransferase catalyzes the conversion of PA into CDP-diacylglycerol. Fifth, CDP-diacylglycerol--glycerol-3-phosphate 3-phosphatidyltransferase synthesizes phosphatidylglycerophosphate (PGP). Sixth, phosphatidylglycerophosphatase and protein-tyrosine phosphatase dephosphorylates PGP to form phosphatidylglycerol (PG). Last, cardiolipin synthase catalyzes the synthesis of cardiolipin by transferring a phosphatidyl group from a second CDP-diacylglycerol to PG. It requires a divalent metal cation cofactor.

References
PMID 15057822, PMID 22673903, PMID 15489334, PMID 15632090